MetaCyc:S-methyl-5-thio-alpha-D-ribose 1-phosphate degradation I in an organism or community that the file does not name
Subsystem of Model Exported from COBRA Toolbox (emilpaulitz/PCM), a genome-scale metabolic model of an organism or community that the file does not name. It holds 3 reactions and 5 genes.

- S-Methyl-5-thio-D-ribulose 1-phosphate → H2O, water + 2,3-Diketo-5-methylthiopentyl-1-phosphate in the chloroplast. S-methyl-5-thio-D-ribulose-1-phosphate hydro-lyase (EC 4.2.1.109), encoded by KAF6260595.1 or KAF8058093.1. Evidence and GPR from Uniprot or BRENDA
- H2O, water + 2-Hydroxy-3-keto-5-methylthiopentenyl-1-phosphate → Orthophosphate + 2 H+, proton + 1,2-Dihydroxy-5-(methylthio)pent-1-en-3-one in the chloroplast. 2-hydroxy-5-(methylthio)-3-oxopent-1-enyl phosphate phosphohydrolase (EC 3.1.3.77, 3.1.3.87), encoded by Potri.011G118132 or Potri.011G118066 or Potri.001G399000. Evidence and GPR from Uniprot or BRENDA
- 2,3-Diketo-5-methylthiopentyl-1-phosphate → 2-Hydroxy-3-keto-5-methylthiopentenyl-1-phosphate in the chloroplast. 2,3-diketo-5-methylthiopentyl-1-phosphate keto---enol-isomerase (EC 3.1.3.77, 5.3.2.5), encoded by Potri.011G118132 or Potri.011G118066 or Potri.001G399000. Evidence and GPR from Uniprot or BRENDA